One subsystem of SRR9220518.asm1 (Gibbons-Lab/2021_microbiome_course_data), a genome-scale metabolic model of an organism or community that the file does not name: 10 reactions and 1 gene.
The model file names no subsystems; reactions are grouped by the subsystem or pathway that their identifiers have in BiGG, VMH, KEGG or MetaCyc, so a group may be only a fragment of its pathway.

1. TNT nitroreductase 4 Hydroxylamino 2 6 dinitrotoluene
   H+ + 2 NADPH + 2 4 6 Trinitrotoluene => 4 Hydroxylamino 2 6 dinitrotoluene + H2O + 2 NADP+  (cytosol)
   Genes: k141_14_53

2. 2 4 6 dinitrotoluene meisenheimer dihydrideTNT derived hydroxylamines condensation
   4 Hydroxylamino 2 6 dinitrotoluene + 2 4 6 trinitrotoluene Meisenheimer dihydride complex => N N bis 3 5 dinitrotolyl amine + H2O + Nitrite  (cytosol)
   Genes: none (spontaneous)

3. N N bis 3 5 dinitrotolyl  amine extrusion pump
   N N bis 3 5 dinitrotolyl amine [cytosol] + H+ [periplasm] => N N bis 3 5 dinitrotolyl amine [extracellular space] + H+ [cytosol]

4. TNT nitroreductase 4 Hydroxylamino 2 6 dinitrotoluene
   H+ + 2 NADH + 2 4 6 Trinitrotoluene => 4 Hydroxylamino 2 6 dinitrotoluene + H2O + 2 NAD+  (cytosol)
   Genes: k141_14_53

5. TNT nitroreductase 2 Hydroxylamino 4 6 dinitrotoluene
   H+ + 2 NADPH + 2 4 6 Trinitrotoluene => 2 Hydroxylamino 4 6 dinitrotoluene + H2O + 2 NADP+  (cytosol)
   Genes: k141_14_53

6. 2 4 6 dinitrotoluene meisenheimer dihydrideTNT derived hydroxylamines condensation
   2 Hydroxylamino 4 6 dinitrotoluene + 2 4 6 trinitrotoluene Meisenheimer dihydride complex => N 2 methyl 3 5 dinitrophenyl 4 methyl 3 5 dinitroaniline + H2O + Nitrite  (cytosol)
   Genes: none (spontaneous)

7. N  2 methyl 3 5 dinitrophenyl  4 methyl 3 5 dinitroaniline extrusion pump
   N 2 methyl 3 5 dinitrophenyl 4 methyl 3 5 dinitroaniline [cytosol] + H+ [periplasm] => N 2 methyl 3 5 dinitrophenyl 4 methyl 3 5 dinitroaniline [extracellular space] + H+ [cytosol]

8. TNT nitroreductase 2 Hydroxylamino 4 6 dinitrotoluene
   H+ + 2 NADH + 2 4 6 Trinitrotoluene => 2 Hydroxylamino 4 6 dinitrotoluene + H2O + 2 NAD+  (cytosol)
   Genes: k141_14_53

9. TNT nitroreductase Meisenheimer monohydride complex forming
   H+ + NADPH + 2 2 4 6 Trinitrotoluene => NADP+ + 2 2 4 6 Trinitrotoluene Meisenheimer monohydride complex  (cytosol)
   Genes: k141_14_53

10. TNT nitroreductase Meisenheimer dihydride complex forming
   H+ + NADPH + 2 2 4 6 Trinitrotoluene Meisenheimer monohydride complex => NADP+ + 2 2 4 6 trinitrotoluene Meisenheimer dihydride complex  (cytosol)
   Genes: k141_14_53

Subsystem: Xenobiotic tolerance